D-Glutamine and D-glutamate metabolism in Parabacteroides goldsteinii
Subsystem of 328812.0 (lanl/friendlyNets), a genome-scale metabolic model of Parabacteroides goldsteinii. It holds 3 reactions and 3 genes.
The model file names no subsystems; reactions are grouped by the subsystem or pathway that their identifiers have in BiGG, VMH, KEGG or MetaCyc, so a group may be only a fragment of its pathway.

reaction | equation | compartment | EC | gene rule | PMID
rxn02286_c0: UDP-N-acetylmuramate:L-alanine ligase (ADP-forming) | UDP-MurNAc + ATP + L-Alanine => UDP-N-acetylmuramoyl-L-alanine + ADP + Phosphate + H+ | cytosol | 6.3.2.8 | UBD74420.1 | -
rxn02008_c0: UDP-N-acetylmuramoyl-L-alanine:D-glutamate ligase(ADP-forming) | D-Glutamate + ATP + UDP-N-acetylmuramoyl-L-alanine => ADP + Phosphate + H+ + UDP-N-acetylmuramoyl-L-alanyl-D-glutamate | cytosol | 6.3.2.9 | UBD74417.1 | -
rxn00193_c0: glutamate racemase | L-Glutamate <=> D-Glutamate | cytosol | 5.1.1.3 | UBD73006.1 | -